16bestgem Ectocarpus sp6 SP: adenosine deoxyribonucleotides de novo biosynthesis II
Organism: Ectocarpus
3 reactions and 30 genes.

reaction | equation | compartment | EC | gene rule | PMID
ADP reductase | ADP + a reduced thioredoxin -> dADP + an oxidized thioredoxin + H2O | cytosol | - | (Ecto_sp6_S_contig58_14373_1 and Ecto_sp6_S_contig133_3073_1 and Ecto_sp6_S_contig161_4648_1 and Ecto_sp6_S_contig34_10221_1) or (Ecto_sp6_S_contig40_11766_1) or (Ecto_sp6_S_contig3_8930_1) or (Ecto_sp6_S_contig1_345_1) or (Ecto_sp6_S_contig192_5638_1 and Ecto_sp6_S_contig156_4314_1) or (Ecto_sp6_S_contig129_2593_1) or (Ecto_sp6_S_contig1_346_1) or (Ecto_sp6_S_contig18_5259_1) or (Ecto_sp6_S_contig58_14373_1) or (Ecto_sp6_S_contig133_3073_1) or (Ecto_sp6_S_contig133_3026_1) or (Ecto_sp6_S_contig40_11766_1 and Ecto_sp6_S_contig129_2593_1) or (Ecto_sp6_S_contig6_14703_1) or (Ecto_sp6_S_contig399_11213_1) or (Ecto_sp6_S_contig133_3026_1 and Ecto_sp6_S_contig399_11213_1 and Ecto_sp6_S_contig1_345_1 and Ecto_sp6_S_contig129_2593_1 and Ecto_sp6_S_contig40_11766_1 and Ecto_sp6_S_contig1_346_1) or (Ecto_sp6_S_contig129_2594_1) or (Ecto_sp6_S_contig161_4648_1 and Ecto_sp6_S_contig34_10221_1) | -
nucleoside diphosphate kinase | ATP + dADP -> ADP + dATP | cytosol | - | (Ecto_sp6_S_contig13_2728_1) or (Ecto_sp6_S_contig7_16010_1) or (Ecto_sp6_S_contig18_5243_1) or (Ecto_sp6_S_contig28_8435_1) or (Ecto_sp6_S_contig1_346_1) or (Ecto_sp6_S_contig31_9544_1) or (Ecto_sp6_S_contig15_4060_1) or (Ecto_sp6_S_contig7_15932_1) or (Ecto_sp6_S_contig129_2593_1) or (Ecto_sp6_S_contig13_2698_1) or (Ecto_sp6_S_contig38_10980_1) or (Ecto_sp6_S_contig16_4586_1) or (Ecto_sp6_S_contig110_1490_1) or (Ecto_sp6_S_contig41_11929_1) or (Ecto_sp6_S_contig21_6665_1) or (Ecto_sp6_S_contig399_11213_1) or (Ecto_sp6_S_contig40_11766_1) or (Ecto_sp6_S_contig28_8349_1) or (Ecto_sp6_S_contig110_1490_1 and Ecto_sp6_S_contig16_4586_1) or (Ecto_sp6_S_contig133_3026_1 and Ecto_sp6_S_contig399_11213_1 and Ecto_sp6_S_contig1_345_1 and Ecto_sp6_S_contig129_2593_1 and Ecto_sp6_S_contig40_11766_1 and Ecto_sp6_S_contig1_346_1) or (Ecto_sp6_S_contig18_5243_1 and Ecto_sp6_S_contig13_2728_1) or (Ecto_sp6_S_contig1_345_1) or (Ecto_sp6_S_contig28_8435_1 and Ecto_sp6_S_contig7_15932_1) or (Ecto_sp6_S_contig133_3026_1) or (Ecto_sp6_S_contig129_2594_1) or (Ecto_sp6_S_contig40_11766_1 and Ecto_sp6_S_contig129_2593_1) | -
RXN0-747 | ADP + a reduced NrdH glutaredoxin-like protein -> dADP + an oxidized NrdH glutaredoxin-like protein + H2O | cytosol | - | (Ecto_sp6_S_contig1_346_1) or (Ecto_sp6_S_contig58_14373_1) or (Ecto_sp6_S_contig1_345_1) or (Ecto_sp6_S_contig3_8930_1) or (Ecto_sp6_S_contig40_11766_1 and Ecto_sp6_S_contig129_2593_1) | -

Genes: Ecto_sp6_S_contig58_14373_1, Ecto_sp6_S_contig133_3073_1, Ecto_sp6_S_contig161_4648_1, Ecto_sp6_S_contig34_10221_1, Ecto_sp6_S_contig40_11766_1, Ecto_sp6_S_contig3_8930_1, Ecto_sp6_S_contig1_345_1, Ecto_sp6_S_contig192_5638_1, Ecto_sp6_S_contig156_4314_1, Ecto_sp6_S_contig129_2593_1, Ecto_sp6_S_contig1_346_1, Ecto_sp6_S_contig18_5259_1, Ecto_sp6_S_contig133_3026_1, Ecto_sp6_S_contig6_14703_1, Ecto_sp6_S_contig399_11213_1, Ecto_sp6_S_contig129_2594_1, Ecto_sp6_S_contig13_2728_1, Ecto_sp6_S_contig7_16010_1, Ecto_sp6_S_contig18_5243_1, Ecto_sp6_S_contig28_8435_1, Ecto_sp6_S_contig31_9544_1, Ecto_sp6_S_contig15_4060_1, Ecto_sp6_S_contig7_15932_1, Ecto_sp6_S_contig13_2698_1, Ecto_sp6_S_contig38_10980_1, Ecto_sp6_S_contig16_4586_1, Ecto_sp6_S_contig110_1490_1, Ecto_sp6_S_contig41_11929_1, Ecto_sp6_S_contig21_6665_1, Ecto_sp6_S_contig28_8349_1